Lactobacillus reuteri strain 601l (Tjmoutinho/Lactobacillus): Cysteine and methionine metabolism
Organism: Limosilactobacillus reuteri
10 reactions and 15 genes.
The model file names no subsystems; reactions are grouped by the subsystem or pathway that their identifiers have in BiGG, VMH, KEGG or MetaCyc, so a group may be only a fragment of its pathway.

1. Methylthioadenosine methylthioribohydrolase (rxn01021_c), EC 3.2.2.16, 3.2.2.9
   H2O + 5-Methylthioadenosine <-> Adenine + 5-Methylthio-D-ribose  (cytosol)
   Genes: 1598_._321_._peg_._1519 and 1598_._321_._peg_._1519

2. S-Adenosyl-L-homocysteine homocysteinylribohydrolase (rxn00143_c), EC 3.2.2.9
   H2O + S-Adenosyl-homocysteine <-> Adenine + S-Ribosylhomocysteine  (cytosol)
   Genes: 1598_._321_._peg_._1519 and 1598_._321_._peg_._1519

3. 3-Mercaptolactate:NAD+ oxidoreductase (rxn02228_c), EC 1.1.1.27
   NAD + 3-Mercaptolactate <-> NADH + H+ + Mercaptopyruvate  (cytosol)
   Genes: 1598_._321_._peg_._126 or 1598_._321_._peg_._1630 or 1598_._321_._peg_._1783 or 1598_._321_._peg_._1843 or 1598_._321_._peg_._416 or 1598_._321_._peg_._509 or 1598_._321_._peg_._768

4. 2-keto-4-methylthiobutyrate transamination (rxn05108_c), EC 2.6.1.5, 2.6.1.57
   L-Glutamate + 4-methylthio 2-oxobutyrate <-> 2-Oxoglutarate + L-Methionine  (cytosol)
   Genes: 1598_._321_._peg_._1638

5. 5-Methyltetrahydropteroyltri-L-glutamate:L-homocysteine S-methyltransferase (rxn03052_c), EC 2.1.1.14
   Homocysteine + 5-Methyltetrahydropteroyltri-L-glutamate <-> L-Methionine + Tetrahydropteroyltri-L-glutamate  (cytosol)
   Genes: 1598_._321_._peg_._1455

6. ATP:L-methionine S-adenosyltransferase (rxn00126_c), EC 2.5.1.6
   H2O + ATP + L-Methionine -> Phosphate + PPi + S-Adenosyl-L-methionine + H+  (cytosol)
   Genes: 1598_._321_._peg_._744

7. S-Adenosyl-L-homocysteine hydrolase (rxn00141_c), EC 3.3.1.1
   H2O + S-Adenosyl-homocysteine <-> Homocysteine + Adenosine  (cytosol)
   Genes: 1598_._321_._peg_._2006

8. Succinyl-CoA:L-homoserine O-succinyltransferase (rxn01304_c), EC 2.3.1.46
   Succinyl-CoA + L-Homoserine -> CoA + O-Succinyl-L-homoserine  (cytosol)
   Genes: 1598_._321_._peg_._638

9. O3-acetyl-L-serine:hydrogen-sulfide 2-amino-2-carboxyethyltransferase (rxn00649_c), EC 2.5.1.47, 2.5.1.65
   H2S + O-Acetyl-L-serine -> Acetate + L-Cysteine  (cytosol)
   Genes: 1598_._321_._peg_._639

10. L-Cysteine hydrogen-sulfide-lyase (deaminating; pyruvate-forming) (rxn00566_c), EC 4.1.99.1, 4.4.1.1, 4.4.1.28
   H2O + L-Cysteine -> NH3 + Pyruvate + H+ + H2S  (cytosol)
   Genes: 1598_._321_._peg_._1735

Genes: 1598_._321_._peg_._1519, 1598_._321_._peg_._639, 1598_._321_._peg_._1455, 1598_._321_._peg_._1735, 1598_._321_._peg_._744, 1598_._321_._peg_._126, 1598_._321_._peg_._1630, 1598_._321_._peg_._1783, 1598_._321_._peg_._1843, 1598_._321_._peg_._416, 1598_._321_._peg_._509, 1598_._321_._peg_._768, 1598_._321_._peg_._1638, 1598_._321_._peg_._2006, 1598_._321_._peg_._638